One subsystem of Serinicoccus-marinus (paromita98/RECONSTRUCTION-OF-GENOME-SCALE-METABOLIC-MODEL), a genome-scale metabolic model of Serinicoccus marinus: 5 reactions and 1 gene.

1. Sulfur:oxygen oxidoreductase, EC 1.13.11.18
   H2O + O2 + S → H+ + Sulfite  (cytosol)

2. Sulfite:oxygen oxidoreductase, EC 1.8.3.1
   H2O + O2 + Sulfite → H+ + H2O2 + Sulfate  (cytosol)

3. thiosulfate:cyanide sulfurtranserase, EC 2.8.1.1
   HCN + H2S2O3 → H+ + Sulfite + Thiocyanate  (cytosol)
   Genes: NZ_CP043808_1_1629807_1630631

4. S-sulfanylglutathione:oxygen oxidoreductase, EC 1.13.11.18
   H2O + O2 + S-Sulfanylglutathione → 2 H+ + GSH + Sulfite  (cytosol)

5. R08677, EC 1.13.11.18
   H+ + GSH + S ⇌ S-Sulfanylglutathione  (cytosol)

Subsystem: sulfide oxidation IV (metazoa)